Alternate Carbon source in an organism or community that the file does not name
Subsystem of iSF1195 (SBRG/bigg_models), a genome-scale metabolic model of an organism or community that the file does not name. It holds 4 reactions and 6 genes.

1. D Galactosamine transport via PEPPyr  periplasm (GALAMPTSpp)
   Phosphoenolpyruvate [cytosol] + D Galactosamine [periplasm] -> D Galactosamine 6 phosphate [cytosol] + Pyruvate [cytosol]
   Genes: SF3171 and agaB and SF3175 and SF3176

2. N Acetyl D Galactosamine 6 phosphate isomerase (GALAM6PISO), EC 3.5.99, 5.3.1.-
   H2O + D Galactosamine 6 phosphate -> Ammonium + D Tagatose 6 phosphate  (cytosol)
   Genes: SF3177

3. Raffinose hydrolase (RAFHpp), EC 3.2.1.26
   H2O + Raffinose -> D-Fructose + Melibiose  (periplasm)
   Genes: SF2430

4. D Galactosamine 6 phosphate isomerase (ACGAL6PISO)
   H2O + N Acetyl D galactosamine 6 phosphate -> Ammonium + D Galactosamine 6 phosphate  (cytosol)
   Genes: SF3177

Genes: SF3177, SF3171, agaB, SF3175, SF3176, SF2430